Fatty Acid Degradation in an organism or community that the file does not name
Subsystem of AA7 (Toepfer-Lab/C7-maize-syncom), a genome-scale metabolic model of an organism or community that the file does not name. It holds 7 reactions and 6 genes.
The model file names no subsystems; reactions are grouped by the subsystem or pathway that their identifiers have in BiGG, VMH, KEGG or MetaCyc, so a group may be only a fragment of its pathway.

1. Acyl-CoA dehydrogenase (butanoyl-CoA), EC 1.3.1.44, 1.3.1.9, 1.3.99.2
   Crotonoyl-CoA + H+ + NADH => Butanoyl-CoA + NAD+  (cytosol)
   Genes: WP_079228579.1
   KEGG R01171; MetaNetX MNXR95305

2. Acyl-CoA dehydrogenase (hexanoyl-CoA), EC 1.3.1.44
   H+ + Trans-Hex-2-enoyl-CoA + NADH <=> Hexanoyl-CoA (n-C6:0CoA) + NAD+  (cytosol)
   Genes: WP_079228579.1
   MetaNetX MNXR95308

3. Acyl-CoA dehydrogenase (octanoyl-CoA), EC 1.3.99.3
   NAD+ + Octanoyl-CoA (n-C8:0CoA) <=> H+ + NADH + Trans-Oct-2-enoyl-CoA  (cytosol)
   Genes: WP_079228579.1
   MetaNetX MNXR95310

4. Fatty acid  CoA ligase  tetradecanoate
   ATP + CoA + Tetradecanoate (n-C14:0) => AMP + Diphosphate + Tetradecanoyl-CoA (n-C14:0CoA)  (cytosol)
   Genes: WP_079227432.1 or WP_079229257.1 or WP_079229258.1
   MetaNetX MNXR99145

5. Acyl-CoA dehydrogenase (tetradecanoyl-CoA), EC 1.3.99.3
   NAD+ + Tetradecanoyl-CoA (n-C14:0CoA) <=> H+ + NADH + Trans-Tetradec-2-enoyl-CoA  (cytosol)
   Genes: WP_079228579.1
   MetaNetX MNXR95315

6. 3 hydroxyacyl CoA dehydratase  3 hydroxybutanoyl CoA
   (S)-3-Hydroxybutanoyl-CoA <=> (R)-3-Hydroxybutyryl-CoA  (cytosol)
   Genes: WP_079227150.1

7. R hydroxy acyl CoA thioesterase  C40
   (R)-3-Hydroxybutyryl-CoA + H2O => (R)-3-Hydroxybutanoate + CoA + H+  (cytosol)
   Genes: WP_027917732.1